Sphingolipid metabolism - Klebsiella ornithinolytica B6
KEGG pathway ror00600
Organism: Klebsiella ornithinolytica B6 (Prokaryotes > Bacteria > Enterobacteria > Klebsiella)
The steps and any description are KEGG's general ones. This genome's genes are matched to them by orthology.
Class: Metabolism > Lipid metabolism

Reactions
  Digalactosylceramide => Galactosylceramide. Digalactosylceramide + H2O <=> Galactosylceramide + D-Galactose (R04019, EC 3.2.1.22). Catalysed by alpha-galactosidase: RORB6_16940; alpha-galactosidase: RORB6_18305.
  Sulfatide => Galactosylceramide. Sulfatide + H2O <=> Galactosylceramide + Sulfate (R04856, EC 3.1.6.1). Catalysed by arylsulfatase: RORB6_12425.
  Lactosylceramide => Glucosylceramide. Lactosylceramide + H2O <=> Glucosylceramide + D-Galactose (R03355, EC 3.2.1.23). Catalysed by beta-galactosidase: lacZ (RORB6_05675).
  Gangliotriaosylceramide-II3 sulfate => Lactosylceramide sulfate. Gangliotriaosylceramide-II3 sulfate + H2O <=> Lactosylceramide sulfate + N-Acetyl-D-galactosamine (R12963, EC 3.2.1.52). Catalysed by hexosaminidase: RORB6_16300.
  Globoside => alpha-D-Galactosyl-(1->4)-beta-D-galactosyl-(1->4)-beta-D-glucosyl-(1<->1)-ceramide. alpha-D-Galactosyl-(1->4)-beta-D-galactosyl-(1->4)-beta-D-glucosyl-(1<->1)-ceramide + N-Acetyl-D-galactosamine <=> Globoside + H2O (R04184, EC 3.2.1.52). Catalysed by hexosaminidase: RORB6_16300.
  alpha-D-Galactosyl-(1->4)-beta-D-galactosyl-(1->4)-beta-D-glucosyl-(1<->1)-ceramide => Lactosylceramide. alpha-D-Galactosyl-(1->4)-beta-D-galactosyl-(1->4)-beta-D-glucosyl-(1<->1)-ceramide + H2O <=> D-Galactose + Lactosylceramide (R03618, EC 3.2.1.22). Catalysed by alpha-galactosidase: RORB6_16940; alpha-galactosidase: RORB6_18305.
  N-Acetyl-D-galactosaminyl-(N-acetylneuraminyl)-D-galactosyl-D-glucosylceramide => GM3. N-Acetyl-D-galactosaminyl-(N-acetylneuraminyl)-D-galactosyl-D-glucosylceramide + H2O <=> GM3 + N-Acetyl-D-galactosamine (R04586, EC 3.2.1.52). Catalysed by hexosaminidase: RORB6_16300.
  GA2 => Lactosylceramide. GA2 + H2O <=> Lactosylceramide + N-Acetyl-D-galactosamine (R03492, EC 3.2.1.52). Catalysed by hexosaminidase: RORB6_16300.
